Alternate carbon metabolism in Saccharomyces cerevisiae S288C
Subsystem of Model Exported from COBRA Toolbox (hongzhonglu/yeast_GEM_multi_omics_analysis), a genome-scale metabolic model of Saccharomyces cerevisiae S288C. It holds 10 reactions and 4 genes.

reaction | equation | compartment | EC | gene rule | PMID
r_4191: 2-Deoxy-D-glucose 6-phosphate phosphohydrolase | H2O + 2-deoxy-D-glucose 6-phosphate <-> phosphate + 2-deoxy-D-glucose | cytoplasm | - | DOG2 or DOG1 | -
r_4303: Fatty aldehyde dehydrogenase HFD1 (EC 1.2.1.3) | H2O + NAD + trans-3-Chloroallyl aldehyde <-> 2 H+ + NADH + trans-3-Chloroacrylic acid | cytoplasm | - | HFD1 | -
r_4304: Fatty aldehyde dehydrogenase HFD1 (EC 1.2.1.3) | H2O + NAD + cis-3-Chloroallyl aldehyde <-> 2 H+ + NADH + cis-3-Chloroacrylic acid | cytoplasm | - | HFD1 | -
r_4305: Chloroacetaldehyde:NAD+ oxidoreductase | H2O + NAD + Chloroacetaldehyde <-> 2 H+ + NADH + Chloroacetic acid | cytoplasm | - | HFD1 | -
r_4306: Aldehyde:NAD+ oxidoreductase | H2O + NAD + Perillyl aldehyde <-> 2 H+ + NADH + Perillic acid | cytoplasm | - | HFD1 | -
r_4390: beta-glucosidase (methyl-alpha-D-glucoside) | H2O + methyl alpha-D-glucopyranoside <-> D-glucose + methanol | cytoplasm | - | - | -
r_4491: arabinose reductase (D-arabinose) | D-arabinose + H+ + NADPH -> NADP(+) + D-arabinitol | cytoplasm | - | - | -
r_0321: D-arabinose 1-dehydrogenase (NADP) | D-arabinose + NADP(+) -> D-arabinono-1,4-lactone + H+ + NADPH | cytoplasm | - | ARA1 | -
r_4569: Carboxylic ester hydrolases | acetate + H+ + Hydroquinone -> H2O + 4-hydroxyphenyl acetate | cytoplasm | - | - | -
r_4575: 3-oxopropanoate carboxy-lyase | H+ + 3-oxopropanoate -> acetaldehyde + carbon dioxide | cytoplasm | - | - | -

Genes: ARA1, DOG2, DOG1, HFD1